One subsystem of Geobacter_sulfurreducens_PCA_SEED_model (yw595/SEED), a genome-scale metabolic model of Geobacter sulfurreducens PCA: 4 reactions and 4 genes.

1. ATP:L-aspartate 4-phosphotransferase, EC 2.7.2.4
   ATP + L-Aspartate + H+ <-> ADP + 4-Phospho-L-aspartate  (cytosol)
   Genes: peg.1787

2. L-Aspartate-4-semialdehyde:NADP+ oxidoreductase (phosphorylating), EC 1.2.1.11
   NADPH + 4-Phospho-L-aspartate -> NADP + Phosphate + L-Aspartate4-semialdehyde  (cytosol)
   Genes: peg.2858

3. L-Homoserine:NAD+ oxidoreductase, EC 1.1.1.3
   NAD + L-Homoserine <-> NADH + H+ + L-Aspartate4-semialdehyde  (cytosol)
   Genes: peg.1682

4. O-Phospho-L-homoserine phospho-lyase (adding water), EC 4.2.99.2
   H2O + O-Phospho-L-homoserine -> Phosphate + H+ + L-Threonine  (cytosol)
   Genes: peg.1684

Genes: peg.1787, peg.2858, peg.1682, peg.1684

Subsystem: Threonine and Homoserine Biosynthesis